# Nitrogen cycle - Crocosphaera subtropica
KEGG pathway cyt01310
Organism: Crocosphaera subtropica (Prokaryotes > Bacteria > Cyanobacteriota > Crocosphaera)
Projected from a reference pathway through KEGG orthologs, so not all of it need apply to this organism.
Class: Pathway map

[Assimilatory nitrate reduction, nitrate => ammonia (module M00531, complete in this genome)]
Step 1: Nitrate => Nitrite. Nitrite + H2O + 2 Oxidized ferredoxin <=> Nitrate + 2 Reduced ferredoxin (R00791, EC 1.7.7.2). Catalysed by ferredoxin-nitrate reductase: narB (cce_1214).
Step 2: Nitrite => Ammonia. Ammonia + 2 H2O + 6 Oxidized ferredoxin <=> Nitrite + 6 Reduced ferredoxin + 6 H+ (R00790, EC 1.7.7.1). Catalysed by ferredoxin-nitrite reductase: nirA (cce_1223).

[Further reactions]
Nitrogen => Ammonia. 16 ATP + Nitrogen + 8 Reduced ferredoxin + 8 H+ + 16 H2O <=> 16 Orthophosphate + 16 ADP + 8 Oxidized ferredoxin + 2 Ammonia + Hydrogen (R05185, EC 1.18.6.1). Catalysed by nitrogenase molybdenum-iron protein alpha chain: nifD (cce_0560); nitrogenase iron protein NifH: nifH (cce_0559); nitrogenase molybdenum-iron protein beta chain: nifK (cce_0561).

[Modules complete in this genome]
Assimilatory nitrate reduction, nitrate => ammonia (M00531)
Nitrogen fixation, nitrogen => ammonia (M00175)
